AGORA2 Lactobacillus casei UW4: Butanoate metabolism
Organism: Lactobacillus casei UW4
3 reactions and 5 genes.
Reactions are grouped by the subsystem they have in other AGORA2 strains.

1. acetolactate decarboxylase, EC 4.1.1.5
   (S)-2-Acetolactate + H+ → (R)-Acetoin + CO2  (cytoplasm)
   Genes: WP_003566135.1 or A3OG_RS0108495
   MetaNetX MNXR79588

2. Butyrate kinase, reversible, EC 2.7.2.7
   ATP + Butyrate ⇌ ADP + Butanoyl phosphate  (cytoplasm)
   Genes: WP_003602295.1 or A3OG_RS0100655
   MetaNetX MNXR6040

3. succinate-semialdehyde dehydrogenase (NAD), reversible, EC 1.2.1.16, 1.2.1.24
   H2O + NAD+ + Succinic semialdehyde ⇌ 2 H+ + NADH + Succinate  (cytoplasm)
   Genes: A3OG_RS0106070
   MetaNetX MNXR4909